Cationic antimicrobial peptide (CAMP) resistance - Campylobacter jejuni subsp. jejuni YH001
KEGG pathway cjy01503
Organism: Campylobacter jejuni subsp. jejuni YH001 (Prokaryotes > Bacteria > Campylobacterota > Campylobacter)
Projected from a reference pathway through KEGG orthologs, so not all of it need apply to this organism.
Class: Human Diseases > Drug resistance: antimicrobial

Cationic antimicrobial peptides (CAMPs) play an important role in host defense against microbial infection and are key components of the innate immune response. These are found among all classes of life ranging from prokaryotes to humans. In addition to the natural peptides, thousands of synthetic variants have been produced. CAMPs weaken the integrity of the bacterial inner and outer membranes and subsequently kill bacterial cells. On the other hand, bacteria have developed a number of mechanisms against CAMPs. These resistance mechanisms include decreased affinity to CAMPs by substitution of anionic cell surface constituents with cationic molecules; biosynthesis and crosslinking of cell envelope components; external trapping mechanisms that bind or neutralize the CAMPs by direct secretion of proteins, or the release of CAMPs binding molecules from the host cell surface; membrane efflux pumps; and production of peptidases.

[Interactions and regulation (reference wiring, genes placed by orthology)]
- cmeA/cmeE binds cmeB/cmeF.
- The complex of cmeA/cmeE + cmeB/cmeF binds cmeD.
- lpxA activates KDO2-lipid A.

[Genes]
- eptC (QZ67_00156): lipid A/FlgG phosphoethanolamine transferase EptC [K03760; EC 2.7.8.43]
- amiA (QZ67_01348): N-acetylmuramoyl-L-alanine amidase [K01448; EC 3.5.1.28]
- htrA (QZ67_01304): serine protease HtrA [K04771; EC 3.4.21.107]
- cmeA (QZ67_00369): multidrug efflux RND transporter periplasmic adaptor subunit CmeA [K03585]
- cmeE (QZ67_01105): multidrug efflux RND transporter periplasmic adaptor subunit CmeE [K03585]
- cmeB (QZ67_00368): multidrug efflux RND transporter permease subunit CmeB [K18138]
- cmeF (QZ67_01106): multidrug efflux RND transporter permease subunit CmeF [K18138]
- cmeD (QZ67_01104): multidrug efflux RND transporter outer membrane subunit CmeD [K12340]
- lpxA (QZ67_00275): acyl-ACP--UDP-N-acetylglucosamine O-acyltransferase [K00677; EC 2.3.1.129]
